Path2Models BMID000000140517: Chlorocyclohexane and chlorobenzene degradation
Organism: Polynucleobacter necessarius subsp. necessarius (strain STIR1)
1 reaction and 1 gene.
The model assigns no subsystems; reactions are grouped by the KEGG pathway of their KEGG reaction, so a group may be only a fragment of its pathway. Arrows are two-way because the pipeline did not curate directions.

1. Chloroacetic acid halidohydrolase, EC 3.8.1.10, 3.8.1.2, 3.8.1.3, 3.8.1.9
   H(+) + glycolate + Cl(-) <=> chloroacetate + H2O  (intracellular)
   Genes: Pnec_1768